One subsystem of iCTH669 (maranasgroup/ctRBA), a genome-scale metabolic model of an organism or community that the file does not name: 4 reactions and 23 genes.
The model file names no subsystems; reactions are grouped by the subsystem or pathway that their identifiers have in BiGG, VMH, KEGG or MetaCyc, so a group may be only a fragment of its pathway.

1. Glutamate dehydrogenase (NADP), EC 1.4.1.3, 1.4.1.4
   L Glutamate c + H2O_c + NADP_c <=> 2 Oxoglutarate c + H plus c + NADPH_c + NH3_c  (cytosol)
   Genes: GenBank_Glu/Leu/Phe/Val_dehydrogenase_Clo1313_1847

2. Glutamine synthetase, EC 6.3.1.2
   ATP_c + L Glutamate c + NH3_c => ADP_c + L Glutamine c + H plus c + Phosphate_c  (cytosol)
   Genes: GenBank_glutamine_synthetase_catalytic_region_Clo1313_1357 or GenBank_glutamine_synthetase,_type_I_Clo1313_2031 or GenBank_glutamine_synthetase_catalytic_region_Clo1313_2038 or GenBank_glutamine_synthetase_catalytic_region_Clo1313_2303

3. Glutamyl-tRNA(Gln) amidotransferase, EC 6.3.5.7
   ATP_c + L Glutamine c + glutrnagln_c + H2O_c => ADP_c + Gln tRNAGln c + L Glutamate c + H plus c + Phosphate_c  (cytosol)
   Genes: (GenBank_glutamyl__tRNAGln_amidotransferase,_C_subunit_Clo1313_1181 and GenBank_glutamyl__tRNAGln_amidotransferase,_A_subunit_Clo1313_1182 and GenBank_glutamyl__tRNAGln_amidotransferase,_B_subunit_Clo1313_1183) or (GenBank_glutamyl__tRNAGln_amidotransferase,_B_subunit_Clo1313_2304 and GenBank_glutamyl__tRNAGln_amidotransferase,_A_subunit_Clo1313_2305 and GenBank_glutamyl__tRNAGln_amidotransferase,_C_subunit_Clo1313_2306)

4. Glutaminase, EC 1.4.1.13, 1.4.1.14, 1.4.7.1, 2.6.1.123, 3.5.1.2, 3.5.1.38, 4.3.2.10, 4.3.3.6, 6.3.4.2, 6.3.5.2, 6.3.5.4, 6.3.5.5, 6.3.5.13
   L Glutamine c + H2O_c <=> L Glutamate c + NH3_c  (cytosol)
   Genes: GenBank_imidazole_glycerol_phosphate_synthase,_glutamine_amidotransferase_subunit_Clo1313_0427 or GenBank_imidazoleglycerol_phosphate_synthase,_cyclase_subunit_Clo1313_0429 or GenBank_glutamate_synthase_NADPH,_homotetrameric_Clo1313_1849 or GenBank_CobB/CobQ_domain_protein_glutamine_amidotransferase_Clo1313_1781 or GenBank_CTP_synthase_Clo1313_2597 or GenBank_domain_of_unknown_function_DUF1727_Clo1313_1780 or GenBank_GMP_synthase,_large_subunit_Clo1313_1846 or GenBank_asparagine_synthase_glutamine__hydrolyzing_Clo1313_1681 or GenBank_carbamoyl__phosphate_synthase,_small_subunit_Clo1313_1267 or GenBank_carbamoyl__phosphate_synthase,_large_subunit_Clo1313_1268 or GenBank_carbamoyl__phosphate_synthase,_small_subunit_Clo1313_2559 or GenBank_carbamoyl__phosphate_synthase,_large_subunit_Clo1313_2560

Subsystem: Glutamate metabolism